Lactobacillus fermentum CECT 5716 (Tjmoutinho/Lactobacillus): Reactions with no subsystem (part 2 of 2)
Organism: Limosilactobacillus fermentum CECT 5716
283 reactions and 236 genes.

144. CTP:D-fructose-6-phosphate 1-phosphotransferase, EC 2.7.1.11
   CTP + D-fructose-6-phosphate ⇌ H+ + CDP + D-fructose-1,6-bisphosphate  (cytosol)
   Genes: 712938_._3_._peg_._1650 or 712938_._3_._peg_._1925

145. D-mannose-6-phosphate aldose-ketose-isomerase, EC 5.3.1.8
   D-mannose-6-phosphate ⇌ D-fructose-6-phosphate  (cytosol)
   Genes: 712938_._3_._peg_._377

146. D-glucose-6-phosphate aldose-ketose-isomerase, EC 5.3.1.9
   D-glucose-6-phosphate ⇌ D-fructose-6-phosphate  (cytosol)
   Genes: 712938_._3_._peg_._2112 or 712938_._3_._peg_._402

147. Maltodextrin glucosidase (maltoheptaose)
   H2O + Maltoheptaose ⇌ D-Glucose + Maltohexaose  (cytosol)
   Genes: 712938_._3_._peg_._834

148. Gal-beta1->3GalNAc-beta1->4Gal-beta1->4Glc-beta1->1'Cer galactohydrolase, EC 3.2.1.23
   H2O + GA1 ⇌ Galactose + GA2  (cytosol)
   Genes: 712938_._3_._peg_._898

149. ATP:nucleoside-phosphate phosphotransferase, EC 2.7.4.4
   ATP + Nucleoside phosphate ⇌ ADP + NDP  (cytosol)
   Genes: 712938_._3_._peg_._1548

150. myristoyl-lipoteichoic acid synthesis (n=24), unlinked, D-alanine substituted
   24 ATP + 24 D-Alanine + Myristoyllipoteichoic acid (n=24), linked, unsubstituted → 24 PPi + 24 AMP + 50 H+ + Myristoyllipoteichoic acid (n=24), linked, D-alanine substituted  (cytosol)
   Genes: 712938_._3_._peg_._767

151. diacylglycerol kinase (n-C14:1), EC 2.7.1.107
   ATP + 1,2-Diacyl-sn-glycerol ditetradec-7-enoyl ⇌ ADP + 1,2-ditetradec-7-enoyl-sn-glycerol 3-phosphate  (cytosol)
   Genes: 712938_._3_._peg_._984

152. CDP-diacylglycerol synthetase (n-C14:1), EC 2.7.7.41
   CTP + 1,2-ditetradec-7-enoyl-sn-glycerol 3-phosphate ⇌ PPi + H+ + CDP-1,2-ditetradec-7-enoylglycerol  (cytosol)
   Genes: 712938_._3_._peg_._802

153. NADH dehydrogenase (menaquinone-8 & 0 protons), EC 1.6.5.3
   NADH + H+ + Menaquinone 8 → NAD + Menaquinol 8  (cytosol)
   Genes: 712938_._3_._peg_._1320

154. galactosyltransferase I (LPS core synthesis)
   UDP-glucose + glucosyl-inner core oligosaccharide lipid A ⇌ UDP + galactosyl-glucosyl-inner core oligosaccharide lipid A  (cytosol)
   Genes: 712938_._3_._peg_._1748

155. quinone reductase, EC 1.6.5.2, 1.6.5.3
   NADH + H+ + 2-Demethylmenaquinone 8 → NAD + 2-Demethylmenaquinol 8  (cytosol)
   Genes: 712938_._3_._peg_._1320

156. rxn03185, EC 2.4.99.8
   CMP-N-acetylneuraminate + GD1a ⇌ CMP + H+ + GT1b  (cytosol)
   Genes: 712938_._3_._peg_._1554

157. rxn02687, EC 1.1.1.379, 1.2.1.-
   NAD + (R)-Mandelate ⇌ NADH + H+ + Benzoylformate  (cytosol)
   Genes: 712938_._3_._peg_._1018

158. ATP:sedoheptulose 1-phosphotransferase, EC 2.7.1.3
   ATP + Volemulose ⇌ ADP + Sedoheptulose 1-phosphate  (cytosol)
   Genes: 712938_._3_._peg_._2066

159. reduced-riboflavin:NAD+ oxidoreductase, EC 1.5.1.30, 1.5.1.41
   NADH + 2 H+ + Riboflavin ⇌ NAD + Reduced riboflavin  (cytosol)
   Genes: 712938_._3_._peg_._1558

160. 2-Acetolactate carboxy-lyase, EC 4.1.1.5
   H+ + ALCTT → CO2 + ACTN  (cytosol)
   Genes: 712938_._3_._peg_._409

161. NAD kinase (dTTP), EC 2.7.1.23
   NAD + TTP ⇌ NADP + H+ + dTDP  (cytosol)
   Genes: 712938_._3_._peg_._579

162. methionyl aminopeptidase
   H2O + gly-pro-L → Glycine + L-Proline  (cytosol)
   Genes: 712938_._3_._peg_._1770 or 712938_._3_._peg_._1561

163. lactate oxidation, EC 1.1.2.3
   L-Lactate + Ubiquinone-8 → Pyruvate + Ubiquinol-8  (cytosol)
   Genes: 712938_._3_._peg_._189 or 712938_._3_._peg_._331 or 712938_._3_._peg_._612 or 712938_._3_._peg_._940

164. 2-Acetolactate pyruvate-lyase (carboxylating), EC 2.2.1.6
   TPP + ALCTT ⇌ Pyruvate + 2-Hydroxyethyl-ThPP  (cytosol)
   Genes: 712938_._3_._peg_._1230 or 712938_._3_._peg_._1231

165. isopentadecanoyl-Diacylglycerol kinase, EC 2.7.1.107
   ATP + 1,2-Diisopentadecanoyl-sn-glycerol ⇌ ADP + 1,2-diisopentadecanoyl-sn-glycerol 3-phosphate  (cytosol)
   Genes: 712938_._3_._peg_._984

166. isopentadecanoyl-phosphatidate cytidylyltransferase, EC 2.7.7.41
   CTP + 1,2-diisopentadecanoyl-sn-glycerol 3-phosphate ⇌ PPi + H+ + CDP-1,2-diisopentadecanoylglycerol  (cytosol)
   Genes: 712938_._3_._peg_._802

167. Biuret amidohydrolase, EC 3.5.1.84
   H2O + H+ + Biuret ⇌ CO2 + NH3 + Urea  (cytosol)
   Genes: 712938_._3_._peg_._1594 or 712938_._3_._peg_._623

168. diacylglycerol kinase (n-C18:1), EC 2.7.1.107
   ATP + 1,2-Diacyl-sn-glycerol dioctadec-11-enoyl ⇌ ADP + 1,2-dioctadec-11-enoyl-sn-glycerol 3-phosphate  (cytosol)
   Genes: 712938_._3_._peg_._984

169. CDP-diacylglycerol synthetase (n-C18:1), EC 2.7.7.41
   CTP + 1,2-dioctadec-11-enoyl-sn-glycerol 3-phosphate ⇌ PPi + H+ + CDP-1,2-dioctadec-11-enoylglycerol  (cytosol)
   Genes: 712938_._3_._peg_._802

170. diacylglycerol kinase (n-C16:0), EC 2.7.1.107
   ATP + 1,2-Diacyl-sn-glycerol dihexadecanoyl ⇌ ADP + 1,2-dihexadecanoyl-sn-glycerol 3-phosphate  (cytosol)
   Genes: 712938_._3_._peg_._984

171. CDP-diacylglycerol synthetase (n-C16:0), EC 2.7.7.41
   CTP + 1,2-dihexadecanoyl-sn-glycerol 3-phosphate ⇌ PPi + H+ + CDP-1,2-dihexadecanoylglycerol  (cytosol)
   Genes: 712938_._3_._peg_._802

172. isopentadecanoyl-lipoteichoic acid synthesis (n=24), unlinked, D-alanine substituted
   24 ATP + 24 D-Alanine + Isopentadecanoyllipoteichoic acid (n=24), linked, unsubstituted → 24 PPi + 24 AMP + 48 H+ + Isopentadecanoyllipoteichoic acid (n=24), linked, D-alanine substituted  (cytosol)
   Genes: 712938_._3_._peg_._767

173. 14-methyl-trans-pentadec-2-enoyl-ACP:NAD+ oxidoreductase (A-specific), EC 1.3.1.0
   NADH + H+ + 14-methyl-trans-pentadec-2-enoyl-ACP → NAD + 14-methyl-pentadecanoyl-ACP  (cytosol)
   Genes: 712938_._3_._peg_._285

174. Undecaprenyl-diphospho-N-acetylmuramoyl-(N-acetylglucosamine)-, EC 6.3.1.2
   ATP + NH3 + Undecaprenyl-diphospho-N-acetylmuramoyl-(N-acetylglucosamine)-L-alanyl-D-glutamyl-L-lysyl-D-alanyl-D-alanine → ADP + Phosphate + H+ + Undecaprenyl-diphospho-N-acetylmuramoyl-(N-acetylglucosamine)-L-alanyl-D-glutaminyl-L-lysyl-D-alanyl-D-alanine  (cytosol)
   Genes: 712938_._3_._peg_._1570

175. 10-methyl-trans-undec-2-enoyl-ACP:NAD+ oxidoreductase (A-specific), EC 1.3.1.0
   NADH + H+ + 10-methyl-trans-undec-2-enoyl-ACP → NAD + 10-methyl-undecanoyl-ACP  (cytosol)
   Genes: 712938_._3_._peg_._285

176. 10-methyl-undecanoyl-ACP:malonyl-[acyl-carrier-protein] C-acyltransferase (decarboxylating), EC 2.3.1.0
   Malonyl-acyl-carrierprotein- + 10-methyl-undecanoyl-ACP → CO2 + ACP + 12-methyl-3-oxo-tridecanoyl-ACP  (cytosol)
   Genes: (712938_._3_._peg_._273 or 712938_._3_._peg_._274) and 712938_._3_._peg_._278

177. 6-methyl-trans-hept-2-enoyl-ACP:NAD+ oxidoreductase (A-specific), EC 1.3.1.0
   NADH + H+ + 6-methyl-trans-hept-2-enoyl-ACP → NAD + 6-methyl-heptanoyl-ACP  (cytosol)
   Genes: 712938_._3_._peg_._285

178. 6-methyl-heptanoyl-ACP:malonyl-[acyl-carrier-protein] C-acyltransferase (decarboxylating), EC 2.3.1.0
   Malonyl-acyl-carrierprotein- + 6-methyl-heptanoyl-ACP → CO2 + ACP + 8-methyl-3-oxo-nonanoyl-ACP  (cytosol)
   Genes: (712938_._3_._peg_._273 or 712938_._3_._peg_._274) and 712938_._3_._peg_._278

179. guanylate kinase (GMP:dATP)
   H+ + dATP + GMP ⇌ GDP + dADP  (cytosol)
   Genes: 712938_._3_._peg_._1548

180. rxn03282, EC 1.1.1.1
   NAD + 5beta-Cholestane-3alpha,7alpha,26-triol ⇌ NADH + H+ + 3alpha,7alpha-Dihydroxy-5beta-cholestan-26-al  (cytosol)
   Genes: 712938_._3_._peg_._100 or 712938_._3_._peg_._1910 or 712938_._3_._peg_._1978 or 712938_._3_._peg_._237 or 712938_._3_._peg_._965 or 712938_._3_._peg_._99

181. Isomaltose 6-alpha-D-glucanohydrolase, EC 3.2.1.10
   H2O + Brachiose → 2 D-Glucose  (cytosol)
   Genes: 712938_._3_._peg_._834

182. RNA transcription
   → RNA transcription  (cytosol)
   Genes: (712938_._3_._peg_._994 or 712938_._3_._peg_._995) and 712938_._3_._peg_._1524 and 712938_._3_._peg_._17 and 712938_._3_._peg_._18 and 712938_._3_._peg_._1871 and 712938_._3_._peg_._1905 and 712938_._3_._peg_._1906 and 712938_._3_._peg_._2352 and 712938_._3_._peg_._821

183. 3-Phospho-D-erythronate hydro-lyase, EC 4.2.1.11
   3-Phospho-D-erythronate ⇌ H2O + Phosphoenol-4-deoxy-3-tetrulosonate  (cytosol)
   Genes: 712938_._3_._peg_._2077 or 712938_._3_._peg_._2078

184. farnesyl-diphosphate:farnesyl-diphosphate farnesyltransferase (4,4'-diapophytoene forming), EC 2.5.1.96
   2 PPi + 2 H+ + Dehydrosqualene → 2 Farnesyldiphosphate  (cytosol)
   Genes: 712938_._3_._peg_._2284

185. N-Methylhexanamide amidohydrolase, EC 3.5.1.39
   H2O + N-Methylhexanamide ⇌ Methanamine + Hexanoate  (cytosol)
   Genes: 712938_._3_._peg_._522 or 712938_._3_._peg_._523

186. alpha-D-Hexose 1-phosphate 1,6-phosphomutase, EC 5.4.2.2
   alpha-D-Hexose 1-phosphate ⇌ alpha-D-Hexose 6-phosphate  (cytosol)
   Genes: 712938_._3_._peg_._30

187. Acetyl-CoA:maltose O-acetyltransferase, EC 2.3.1.79
   Acetyl-CoA + Maltose → CoA + Acetyl-maltose  (cytosol)
   Genes: 712938_._3_._peg_._677

188. isotetradecanoyl-lipoteichoic acid synthesis (n=24), unlinked, D-alanine substituted
   24 ATP + 24 D-Alanine + Isotetradecanoyllipoteichoic acid (n=24), linked, unsubstituted → 24 PPi + 24 AMP + 48 H+ + Isotetradecanoyllipoteichoic acid (n=24), linked, D-alanine substituted  (cytosol)
   Genes: 712938_._3_._peg_._767

189. aminopeptidase, EC 3.4.13.18
   H2O + Ala-Leu → L-Alanine + L-Leucine  (cytosol)
   Genes: 712938_._3_._peg_._1770 or 712938_._3_._peg_._1561

190. Secondary_alcohol:NAD+ oxidoreductase, EC 1.1.1.1
   NAD + Secondary alcohol ⇌ NADH + H+ + Ketone  (cytosol)
   Genes: 712938_._3_._peg_._100 or 712938_._3_._peg_._1910 or 712938_._3_._peg_._1978 or 712938_._3_._peg_._237 or 712938_._3_._peg_._965 or 712938_._3_._peg_._99

191. myristoyl-lipoteichoic acid synthesis (n=24), linked, glucose substituted, EC 2.4.1.52
   24 UDP-glucose + Myristoyllipoteichoic acid (n=24), linked, unsubstituted ⇌ 24 UDP + Myristoyllipoteichoic acid (n=24), linked, glucose substituted  (cytosol)
   Genes: 712938_._3_._peg_._318 or 712938_._3_._peg_._319 or 712938_._3_._peg_._320 or 712938_._3_._peg_._321

192. Protein biosynthesis
   → Protein biosynthesis  (cytosol)
   Genes: (712938_._3_._peg_._1370 or 712938_._3_._peg_._1884) and (712938_._3_._peg_._1453 or 712938_._3_._peg_._1454) and (712938_._3_._peg_._1578 or 712938_._3_._peg_._225) and (712938_._3_._peg_._1584 or 712938_._3_._peg_._1585) and (712938_._3_._peg_._1586 or 712938_._3_._peg_._1587) and (712938_._3_._peg_._976 or 712938_._3_._peg_._977) and (712938_._3_._peg_._987 or 712938_._3_._peg_._988) and (712938_._3_._peg_._989 or 712938_._3_._peg_._990) and 712938_._3_._peg_._10 and 712938_._3_._peg_._12 and 712938_._3_._peg_._124 and 712938_._3_._peg_._143 and 712938_._3_._peg_._1498 and 712938_._3_._peg_._1504 and 712938_._3_._peg_._1533 and 712938_._3_._peg_._1540 and 712938_._3_._peg_._1562 and 712938_._3_._peg_._1564 and 712938_._3_._peg_._1598 and 712938_._3_._peg_._1610 and 712938_._3_._peg_._1611 and 712938_._3_._peg_._1636 and 712938_._3_._peg_._164 and 712938_._3_._peg_._1660 and 712938_._3_._peg_._170 and 712938_._3_._peg_._1852 and 712938_._3_._peg_._1853 and 712938_._3_._peg_._1854 and 712938_._3_._peg_._1863 and 712938_._3_._peg_._1864 and 712938_._3_._peg_._1870 and 712938_._3_._peg_._1872 and 712938_._3_._peg_._1873 and 712938_._3_._peg_._1874 and 712938_._3_._peg_._1878 and 712938_._3_._peg_._1879 and 712938_._3_._peg_._1880 and 712938_._3_._peg_._1881 and 712938_._3_._peg_._1882 and 712938_._3_._peg_._1883 and 712938_._3_._peg_._1885 and 712938_._3_._peg_._1886 and 712938_._3_._peg_._1887 and 712938_._3_._peg_._1888 and 712938_._3_._peg_._1889 and 712938_._3_._peg_._1890 and 712938_._3_._peg_._1891 and 712938_._3_._peg_._1892 and 712938_._3_._peg_._1893 and 712938_._3_._peg_._1894 and 712938_._3_._peg_._1895 and 712938_._3_._peg_._1896 and 712938_._3_._peg_._1897 and 712938_._3_._peg_._1898 and 712938_._3_._peg_._1900 and 712938_._3_._peg_._1901 and 712938_._3_._peg_._218 and 712938_._3_._peg_._220 and 712938_._3_._peg_._229 and 712938_._3_._peg_._231 and 712938_._3_._peg_._2337 and 712938_._3_._peg_._493 and 712938_._3_._peg_._508 and 712938_._3_._peg_._536 and 712938_._3_._peg_._604 and 712938_._3_._peg_._640 and 712938_._3_._peg_._641 and 712938_._3_._peg_._775 and 712938_._3_._peg_._797 and 712938_._3_._peg_._8 and 712938_._3_._peg_._953 and 712938_._3_._peg_._954 and 712938_._3_._peg_._975 and 712938_._3_._peg_._980

193. isohexadecanoyl-Diacylglycerol kinase, EC 2.7.1.107
   ATP + 1,2-Diisohexadecanoyl-sn-glycerol ⇌ ADP + 1,2-diisohexadecanoyl-sn-glycerol 3-phosphate  (cytosol)
   Genes: 712938_._3_._peg_._984

194. isohexadecanoyl-phosphatidate cytidylyltransferase, EC 2.7.7.41
   CTP + 1,2-diisohexadecanoyl-sn-glycerol 3-phosphate ⇌ PPi + H+ + CDP-1,2-diisohexadecanoylglycerol  (cytosol)
   Genes: 712938_._3_._peg_._802

195. palmitoyl-lipoteichoic acid synthesis (n=24), unlinked, D-alanine substituted
   24 ATP + 24 D-Alanine + Palmitoyllipoteichoic acid (n=24), linked, unsubstituted → 24 PPi + 24 AMP + 48 H+ + Palmitoyllipoteichoic acid (n=24), linked, D-alanine substituted  (cytosol)
   Genes: 712938_._3_._peg_._767

196. isohexadecanoyl-lipoteichoic acid synthesis (n=24), unlinked, D-alanine substituted
   24 ATP + 24 D-Alanine + Isohexadecanoyllipoteichoic acid (n=24), linked, unsubstituted → 24 PPi + 24 AMP + 48 H+ + Isohexadecanoyllipoteichoic acid (n=24), linked, D-alanine substituted  (cytosol)
   Genes: 712938_._3_._peg_._767

197. Maltodextrin glucosidase (dextrin)
   5 H2O + Dextrin → 6 D-Glucose  (cytosol)
   Genes: 712938_._3_._peg_._834

198. anteisopentadecanoyl-lipoteichoic acid synthesis (n=24), linked, glucose substituted, EC 2.4.1.52
   24 UDP-glucose + Anteisopentadecanoyllipoteichoic acid (n=24), linked, unsubstituted ⇌ 24 UDP + Anteisopentadecanoyllipoteichoic acid (n=24), linked, glucose substituted  (cytosol)
   Genes: 712938_._3_._peg_._318 or 712938_._3_._peg_._319 or 712938_._3_._peg_._320 or 712938_._3_._peg_._321

199. UDPglucosamine 4-epimerase, EC 5.1.3.16
   UDP-glucosamine ⇌ UDP-galactosamine  (cytosol)
   Genes: 712938_._3_._peg_._258

200. ATP:erythritol 4-phosphotransferase, EC 2.7.1.27
   ATP + Phycite ⇌ ADP + D-Erythritol 4-phosphate  (cytosol)
   Genes: 712938_._3_._peg_._1364

201. 3-Oxooctodecanoyl-ACP:malonyl-[acyl-carrier-protein] C-acyltransferase (decarboxylating), EC 2.3.1.0
   hexadecanoyl-acp + Malonyl-acyl-carrierprotein- → CO2 + ACP + 3-Oxooctodecanoyl-ACP  (cytosol)
   Genes: (712938_._3_._peg_._273 or 712938_._3_._peg_._274) and 712938_._3_._peg_._278

202. rxn04132
   H2O + 5-Hydroxyisourate → CO2 + H+ + (R)-Allantoin  (cytosol)

203. L-Lactate dehydrogenase (menaquinone), EC 1.1.2.3
   L-Lactate + Menaquinone 8 → Pyruvate + Menaquinol 8  (cytosol)
   Genes: 712938_._3_._peg_._189 or 712938_._3_._peg_._331 or 712938_._3_._peg_._612 or 712938_._3_._peg_._940

204. ATP:viomycin O-phosphotransferase, EC 2.7.1.103
   ATP + Viomycin ⇌ ADP + H+ + O-Phosphoviomycin  (cytosol)
   Genes: 712938_._3_._peg_._984

205. anteisopentadecanoyl-Diacylglycerol kinase, EC 2.7.1.107
   ATP + 1,2-Dianteisopentadecanoyl-sn-glycerol ⇌ ADP + 1,2-dianteisopentadecanoyl-sn-glycerol 3-phosphate  (cytosol)
   Genes: 712938_._3_._peg_._984

206. anteisopentadecanoyl-phosphatidate cytidylyltransferase, EC 2.7.7.41
   CTP + 1,2-dianteisopentadecanoyl-sn-glycerol 3-phosphate ⇌ PPi + H+ + CDP-1,2-dianteisopentadecanoylglycerol  (cytosol)
   Genes: 712938_._3_._peg_._802

207. anteisopentadecanoyl-lipoteichoic acid synthesis (n=24), unlinked, D-alanine substituted
   24 ATP + 24 D-Alanine + Anteisopentadecanoyllipoteichoic acid (n=24), linked, unsubstituted → 24 PPi + 24 AMP + 47 H+ + Anteisopentadecanoyllipoteichoic acid (n=24), linked, D-alanine substituted  (cytosol)
   Genes: 712938_._3_._peg_._767

208. ATP:protein-L-histidine N(pi)-phosphotransferase, EC 2.7.13.1
   ATP + Protein histidine ⇌ ADP + H+ + Protein N-pros-phosphohistidine  (cytosol)
   Genes: 712938_._3_._peg_._567

209. L-Serine hydro-lyase (adding homocysteine), EC 4.2.1.22
   L-Serine + Selenohomocysteine ⇌ H2O + Selenocystathionine  (cytosol)
   Genes: 712938_._3_._peg_._1170

210. isotetradecanoyl-lipoteichoic acid synthesis (n=24), linked, glucose substituted, EC 2.4.1.52
   24 UDP-glucose + Isotetradecanoyllipoteichoic acid (n=24), linked, unsubstituted ⇌ 24 UDP + Isotetradecanoyllipoteichoic acid (n=24), linked, glucose substituted  (cytosol)
   Genes: 712938_._3_._peg_._318 or 712938_._3_._peg_._319 or 712938_._3_._peg_._320 or 712938_._3_._peg_._321

211. rxn06750, EC 2.4.99.8
   CMP-N-acetylneuraminate + GM2 ⇌ CMP + H+ + GD2  (cytosol)
   Genes: 712938_._3_._peg_._1554

212. Nitrous-oxide:(acceptor) oxidoreductase (NO-forming), EC 1.7.99.7
   Quinol + 2 NO ⇌ H2O + Chinone + Nitrous oxide  (cytosol)
   Genes: 712938_._3_._peg_._2059

213. 4-methyl-trans-pent-2-enoyl-ACP:NAD+ oxidoreductase (A-specific), EC 1.3.1.0
   NADH + H+ + 4-methyl-trans-pent-2-enoyl-ACP → NAD + 4-methyl-pentanoyl-ACP  (cytosol)
   Genes: 712938_._3_._peg_._285

214. 4-methyl-pentanoyl-ACP:malonyl-[acyl-carrier-protein] C-acyltransferase (decarboxylating), EC 2.3.1.0
   Malonyl-acyl-carrierprotein- + 4-methyl-pentanoyl-ACP → CO2 + ACP + 6-methyl-3-oxo-heptanoyl-ACP  (cytosol)
   Genes: (712938_._3_._peg_._273 or 712938_._3_._peg_._274) and 712938_._3_._peg_._278

215. 12-methyl-trans-tridec-2-enoyl-ACP:NAD+ oxidoreductase (A-specific), EC 1.3.1.0
   NADH + H+ + 12-methyl-trans-tridec-2-enoyl-ACP → NAD + 12-methyl-tridecanoyl-ACP  (cytosol)
   Genes: 712938_._3_._peg_._285

216. 12-methyl-tridecanoyl-ACP:malonyl-[acyl-carrier-protein] C-acyltransferase (decarboxylating), EC 2.3.1.0
   Malonyl-acyl-carrierprotein- + 12-methyl-tridecanoyl-ACP → CO2 + ACP + 14-methyl-3-oxo-pentadecanoyl-ACP  (cytosol)
   Genes: (712938_._3_._peg_._273 or 712938_._3_._peg_._274) and 712938_._3_._peg_._278

217. [Protein]-L-serine epimerase, EC 5.1.1.16
   Protein serine ⇌ [Protein]-D-serine  (cytosol)
   Genes: 712938_._3_._peg_._546 or 712938_._3_._peg_._547

218. CMP-N-acetylneuraminate:alpha-N-acetylneuraminyl-2,3-beta-D-galactoside alpha-2,8-N-acetylneuraminyltransferase, EC 2.4.99.8
   CMP-N-acetylneuraminate + alpha-N-Acetylneuraminyl-2,3-beta-D-galactosyl-R ⇌ CMP + H+ + alpha-N-Acetylneuraminyl-2,8-alpha-N-acetylneuraminyl-2,3-beta-D- galactosyl-R  (cytosol)
   Genes: 712938_._3_._peg_._1554

219. isohexadecanoyl-lipoteichoic acid synthesis (n=24), linked, glucose substituted, EC 2.4.1.52
   24 UDP-glucose + Isohexadecanoyllipoteichoic acid (n=24), linked, unsubstituted ⇌ 24 UDP + Isohexadecanoyllipoteichoic acid (n=24), linked, glucose substituted  (cytosol)
   Genes: 712938_._3_._peg_._318 or 712938_._3_._peg_._319 or 712938_._3_._peg_._320 or 712938_._3_._peg_._321

220. Lysolecithin 2,3-acylmutase, EC 5.4.1.1
   3-Lysolecithin ⇌ 2-Lysolecithin  (cytosol)
   Genes: 712938_._3_._peg_._368

221. 3-Hydroxy-2-methylpropanoate:NAD+ oxidoreductase, EC 1.1.1.31
   NAD + 3-Hydroxyisobutyrate ⇌ NADH + H+ + 3-Oxo-2-methylpropanoate  (cytosol)
   Genes: 712938_._3_._peg_._1200

222. Dihydrolipoamide:NAD+ oxidoreductase, EC 1.8.1.4
   NAD + Dihydrolipoamide ⇌ NADH + H+ + Lipoamide  (cytosol)
   Genes: 712938_._3_._peg_._1382

223. diacylglycerol kinase (n-C12:0), EC 2.7.1.107
   ATP + 1,2-Diacyl-sn-glycerol didodecanoyl ⇌ ADP + 1,2-didodecanoyl-sn-glycerol 3-phosphate  (cytosol)
   Genes: 712938_._3_._peg_._984

224. CDP-diacylglycerol synthetase (n-C12:0), EC 2.7.7.41
   CTP + 1,2-didodecanoyl-sn-glycerol 3-phosphate ⇌ PPi + H+ + CDP-1,2-didodecanoylglycerol  (cytosol)
   Genes: 712938_._3_._peg_._802

225. 8-methyl-trans-non-2-enoyl-ACP:NAD+ oxidoreductase (A-specific), EC 1.3.1.0
   NADH + H+ + 8-methyl-trans-non-2-enoyl-ACP → NAD + 8-methyl-nonanoyl-ACP  (cytosol)
   Genes: 712938_._3_._peg_._285

226. 8-methyl-nonanoyl-ACP:malonyl-[acyl-carrier-protein] C-acyltransferase (decarboxylating), EC 2.3.1.0
   Malonyl-acyl-carrierprotein- + 8-methyl-nonanoyl-ACP → CO2 + ACP + 10-methyl-3-oxo-undecanoyl-ACP  (cytosol)
   Genes: (712938_._3_._peg_._273 or 712938_._3_._peg_._274) and 712938_._3_._peg_._278

227. Undecaprenyl-diphospho-N-acetylmuramoyl-(N-acetylglucosamine)-, EC 6.3.1.2
   ATP + NH3 + Undecaprenyl-diphospho-N-acetylmuramoyl--N-acetylglucosamine-L-ala-D-glu-meso-2-6-diaminopimeloyl-D-ala-D-ala → ADP + Phosphate + H+ + Undecaprenyl-diphospho-N-acetylmuramoyl-(N-acetylglucosamine)-L-alanyl-D-glutaminyl-meso-2,6-diaminopimeloyl-D-alanyl-D-alanine  (cytosol)
   Genes: 712938_._3_._peg_._1570

228. adenylate kinase (Inorganic triphosphate)
   AMP + Triphosphate ⇌ ADP + PPi  (cytosol)
   Genes: 712938_._3_._peg_._1876

229. rxn04133
   H2O + 5-Hydroxyisourate → CO2 + H+ + Allantoin  (cytosol)

230. Nomega,Nomega'-dimethyl-L-arginine dimethylamidohydrolase, EC 3.5.3.18
   H2O + NG,NG-Dimethyl-L-arginine → Citrulline + (CH3)2NH  (cytosol)
   Genes: 712938_._3_._peg_._1800 or 712938_._3_._peg_._1801

231. Acetamide amidohydrolase, EC 3.5.1.4
   H2O + Acetamide → NH3 + Acetate  (cytosol)
   Genes: 712938_._3_._peg_._309

232. hydrogen peroxide reductase (thioredoxin), EC 1.11.1.-
   H2O2 + trdrd → 2 H2O + trdox  (cytosol)
   Genes: Thioredoxin or Thioredoxin or Thioredoxin

233. trans-Octodec-2-enoyl-ACP:NAD+ oxidoreductase (A-specific), EC 1.3.1.0
   NADH + H+ + trans-Octodec-2-enoyl-ACP → NAD + Octodecanoyl-ACP  (cytosol)
   Genes: 712938_._3_._peg_._285

234. isotetradecanoyl-Diacylglycerol kinase, EC 2.7.1.107
   ATP + 1,2-Diisotetradecanoyl-sn-glycerol ⇌ ADP + 1,2-diisotetradecanoyl-sn-glycerol 3-phosphate  (cytosol)
   Genes: 712938_._3_._peg_._984

235. isotetradecanoyl-phosphatidate cytidylyltransferase, EC 2.7.7.41
   CTP + 1,2-diisotetradecanoyl-sn-glycerol 3-phosphate ⇌ PPi + H+ + CDP-1,2-diisotetradecanoylglycerol  (cytosol)
   Genes: 712938_._3_._peg_._802

236. rxn06759, EC 2.4.99.8
   CMP-N-acetylneuraminate + GM1 ⇌ CMP + H+ + GD1b  (cytosol)
   Genes: 712938_._3_._peg_._1554

237. S-Alkyl-L-cysteine S-oxide alkyl-sulfenate-lyase, EC 4.4.1.4
   S-Alkyl-L-cysteine S-oxide ⇌ Dehydroalanine + Alkyl sulfenate  (cytosol)
   Genes: 712938_._3_._peg_._950 or 712938_._3_._peg_._951

238. diacylglycerol kinase (n-C14:0), EC 2.7.1.107
   ATP + 1,2-Diacyl-sn-glycerol ditetradecanoyl ⇌ ADP + 1,2-ditetradecanoyl-sn-glycerol 3-phosphate  (cytosol)
   Genes: 712938_._3_._peg_._984

239. CDP-diacylglycerol synthetase (n-C14:0), EC 2.7.7.41
   CTP + 1,2-ditetradecanoyl-sn-glycerol 3-phosphate ⇌ PPi + H+ + CDP-1,2-ditetradecanoylglycerol  (cytosol)
   Genes: 712938_._3_._peg_._802

240. 2-dehydropantoate formaldehyde-lyase (3-methyl-2-oxobutanoate-forming), EC 2.1.2.11, 4.1.2.12
   2-Dehydropantoate ⇌ Formaldehyde + 3-Methyl-2-oxobutanoate  (cytosol)
   Genes: 712938_._3_._peg_._2362

241. formaldehyde:NAD+ oxidoreductase (mycothiol-formylating), EC 1.2.1.-, 1.2.1.66
   NAD + Formaldehyde + Mycothiol ⇌ NADH + H+ + S-Formylmycothiol  (cytosol)
   Genes: 712938_._3_._peg_._1018

242. diacylglycerol kinase (n-C16:1), EC 2.7.1.107
   ATP + 1,2-Diacyl-sn-glycerol dihexadec-9-enoyl ⇌ ADP + 1,2-dihexadec-9-enoyl-sn-glycerol 3-phosphate  (cytosol)
   Genes: 712938_._3_._peg_._984

243. CDP-diacylglycerol synthetase (n-C16:1), EC 2.7.7.41
   CTP + 1,2-dihexadec-9-enoyl-sn-glycerol 3-phosphate ⇌ PPi + H+ + CDP-1,2-dihexadec-9-enoylglycerol  (cytosol)
   Genes: 712938_._3_._peg_._802

244. trans-hexaprenyltranstransferase, EC 2.5.1.-, 2.5.1.30
   Isopentenyldiphosphate + all-trans-Hexaprenyl diphosphate → PPi + H+ + all-trans-Heptaprenyl diphosphate  (cytosol)

245. rxn12008, EC 2.5.1.-
   Isopentenyldiphosphate + all-trans-Heptaprenyl diphosphate → PPi + H+ + Farnesylfarnesylgeraniol  (cytosol)

246. CDP-glycerol:poly(glycerophosphate) glycerophosphotransferase, EC 2.7.8.12
   45 CDPglycerol + N-Acetyl-beta-D-mannosaminyl-1,4-N-acetyl-D- glucosaminyldiphosphoundecaprenol → 45 CMP + 45 H+ + Prenol-45n teichoic acid  (cytosol)

247. Poly(glycerol-phosphate) alpha-glucosyltransferase, EC 2.4.1.52
   45 UDP-glucose + Prenol-45n teichoic acid ⇌ 45 UDP + Prenol-45n teichoic acid-glucose substituted  (cytosol)
   Genes: 712938_._3_._peg_._318 or 712938_._3_._peg_._319 or 712938_._3_._peg_._320 or 712938_._3_._peg_._321

248. D-alanine-poly(phosphoribitol) ligase, EC 6.1.1.13
   45 ATP + 45 D-Alanine + Prenol-45n teichoic acid → 45 PPi + 45 AMP + 90 H+ + Prenol-45n teichoic acid-alanine substituted  (cytosol)
   Genes: 712938_._3_._peg_._767 and 712938_._3_._peg_._769 and 712938_._3_._peg_._770

249. 2-octaprenyl-6-methoxyphenol hydroxylase
   O2 + 2-Octaprenyl-6-methoxyphenol → H2O + 2-Octaprenyl-6-methoxy-1,4-benzoquinone  (cytosol)

250. Lysophospholipase L2 (2-acylglycerophosphoethanolamine, n-C18:0), EC 3.1.1.5
   H+ + Glycerophosphoethanolamine + ocdca → H2O + 2-Acyl-sn-glycero-3-phosphoethanolamine (n-C18:0)  (cytosol)

251. Phospholipase A1 (phosphatidylethanolamine, n-C18:0) (periplasm), EC 3.1.1.32
   H+ + ocdca + 2-Acyl-sn-glycero-3-phosphoethanolamine (n-C18:0) → H2O + phosphatidylethanolamine dioctadecanoyl  (cytosol)

252. Adenosine 3',5'-bisphosphate 3'-phosphohydrolase, EC 3.1.3.7
   H2O + Adenosine 3-5-bisphosphate → Phosphate + AMP  (cytosol)

253. 2-octaprenylphenol hydroxylase
   O2 + 2 2-Octaprenylphenol → 2 2-Octaprenyl-6-hydroxyphenol  (cytosol)

254. isoheptadecanoyl-UDP-glucosyltransferase (monoglucosyl)
   UDP-glucose + 1,2-Diisoheptadecanoyl-sn-glycerol → UDP + Monoglucosyl-1,2 diisoheptadecanoylglycerol  (cytosol)

255. isoheptadecanoyl-UDP-glucosyltransferase (diglucosyl)
   UDP-glucose + Monoglucosyl-1,2 diisoheptadecanoylglycerol → UDP + Diglucosyl-1,2 diisoheptadecanoylglycerol  (cytosol)

256. isoheptadecanoyl-lipoteichoic acid synthesis (n=24), linked, unsubstituted, EC 2.7.8.12
   24 CDPglycerol + Diglucosyl-1,2 diisoheptadecanoylglycerol → 24 CMP + 24 H+ + Isoheptadecanoyllipoteichoic acid (n=24), linked, unsubstituted  (cytosol)

257. isoheptadecanoyl-lipoteichoic acid synthesis (n=24), linked, glucose substituted, EC 2.4.1.52
   24 UDP-glucose + Isoheptadecanoyllipoteichoic acid (n=24), linked, unsubstituted ⇌ 24 UDP + Isoheptadecanoyllipoteichoic acid (n=24), linked, glucose substituted  (cytosol)
   Genes: 712938_._3_._peg_._318 or 712938_._3_._peg_._319 or 712938_._3_._peg_._320 or 712938_._3_._peg_._321

258. isoheptadecanoyl-lipoteichoic acid synthesis (n=24), unlinked, D-alanine substituted
   24 ATP + 24 D-Alanine + Isoheptadecanoyllipoteichoic acid (n=24), linked, unsubstituted → 24 PPi + 24 AMP + 48 H+ + Isoheptadecanoyllipoteichoic acid (n=24), linked, D-alanine substituted  (cytosol)
   Genes: 712938_._3_._peg_._767

259. isoheptadecanoyl-lipoteichoic acid synthesis (n=24), linked, N-acetylglucosamine substituted, EC 2.7.8.-
   24 UDP-N-acetylglucosamine + Isoheptadecanoyllipoteichoic acid (n=24), linked, unsubstituted → 24 UDP + Isoheptadecanoyllipoteichoic acid (n=24), linked, N-acetyl-D-glucosamine  (cytosol)

260. TECA4S
   H2O + 30 UDP-glucose + 30 UDP-N-acetyl-D-galactosamine → 30 UDP + 30 H+ + 30 UMP + tcam  (cytosol)

261. Lysophospholipase L1 (2-acylglycerophosphoglycerol, n-C18:0) (periplasm), EC 3.1.1.5
   H+ + ocdca + Glycerophosphoglycerol → H2O + 1-Acyl-sn-glycero-3-phosphoglycerol octadecanoyl  (cytosol)

262. Phospholipase A2 (phosphatidylglycerol, n-C18:0) (periplasm), EC 3.1.1.4
   H+ + ocdca + 1-Acyl-sn-glycero-3-phosphoglycerol octadecanoyl → H2O + Phosphatidylglycerol dioctadecanoyl  (cytosol)

263. stearoyl-cardiolipin synthase
   2 Phosphatidylglycerol dioctadecanoyl → Glycerol + Stearoylcardiolipin (B. subtilis)  (cytosol)

264. stearoyl-UDP-glucosyltransferase (monoglucosyl)
   UDP-glucose + 1,2-Diacyl-sn-glycerol dioctadecanoyl → UDP + Monoglucosyl-1,2 distearoylglycerol  (cytosol)

265. stearoyl-UDP-glucosyltransferase (diglucosyl)
   UDP-glucose + Monoglucosyl-1,2 distearoylglycerol → UDP + Diglucosyl-1,2 distearoylglycerol  (cytosol)

266. stearoyl-lipoteichoic acid synthesis (n=24), linked, unsubstituted, EC 2.7.8.12
   24 CDPglycerol + Diglucosyl-1,2 distearoylglycerol → 24 CMP + 24 H+ + Stearoyllipoteichoic acid (n=24), linked, unsubstituted  (cytosol)

267. stearoyl-lipoteichoic acid synthesis (n=24), linked, glucose substituted, EC 2.4.1.52
   24 UDP-glucose + Stearoyllipoteichoic acid (n=24), linked, unsubstituted ⇌ 24 UDP + Stearoyllipoteichoic acid (n=24), linked, glucose substituted  (cytosol)
   Genes: 712938_._3_._peg_._318 or 712938_._3_._peg_._319 or 712938_._3_._peg_._320 or 712938_._3_._peg_._321

268. stearoyl-lipoteichoic acid synthesis (n=24), unlinked, D-alanine substituted
   24 ATP + 24 D-Alanine + Stearoyllipoteichoic acid (n=24), linked, unsubstituted → 24 PPi + 24 AMP + 48 H+ + Stearoyllipoteichoic acid (n=24), linked, D-alanine substituted  (cytosol)
   Genes: 712938_._3_._peg_._767

269. stearoyl-lipoteichoic acid synthesis (n=24), linked, N-acetylglucosamine substituted, EC 2.7.8.-
   24 UDP-N-acetylglucosamine + Stearoyllipoteichoic acid (n=24), linked, unsubstituted → 24 UDP + Stearoyllipoteichoic acid (n=24), linked, N-acetyl-D-glucosamine  (cytosol)

270. (S)-2-methylbutanoyl-CoA:oxygen 2,3-oxidoreductase, EC 1.3.99.2
   2 H2O + 2 Tiglyl-CoA → O2 + 2 2-Methylbutyryl-CoA  (cytosol)

271. anteisoheptadecanoyl-UDP-glucosyltransferase (monoglucosyl)
   UDP-glucose + 1,2-Dianteisoheptadecanoyl-sn-glycerol → UDP + Monoglucosyl-1,2 dianteisoheptadecanoylglycerol  (cytosol)

272. anteisoheptadecanoyl-UDP-glucosyltransferase (diglucosyl)
   UDP-glucose + Monoglucosyl-1,2 dianteisoheptadecanoylglycerol → UDP + Diglucosyl-1,2 dianteisoheptadecanoylglycerol  (cytosol)

273. anteisoheptadecanoyl-lipoteichoic acid synthesis (n=24), linked, unsubstituted, EC 2.7.8.12
   24 CDPglycerol + Diglucosyl-1,2 dianteisoheptadecanoylglycerol → 24 CMP + 24 H+ + Anteisoheptadecanoyllipoteichoic acid (n=24), linked, unsubstituted  (cytosol)

274. anteisoheptadecanoyl-lipoteichoic acid synthesis (n=24), linked, glucose substituted, EC 2.4.1.52
   24 UDP-glucose + Anteisoheptadecanoyllipoteichoic acid (n=24), linked, unsubstituted ⇌ 24 UDP + Anteisoheptadecanoyllipoteichoic acid (n=24), linked, glucose substituted  (cytosol)
   Genes: 712938_._3_._peg_._318 or 712938_._3_._peg_._319 or 712938_._3_._peg_._320 or 712938_._3_._peg_._321

275. anteisoheptadecanoyl-lipoteichoic acid synthesis (n=24), unlinked, D-alanine substituted
   24 ATP + 24 D-Alanine + Anteisoheptadecanoyllipoteichoic acid (n=24), linked, unsubstituted → 24 PPi + 24 AMP + 48 H+ + Anteisoheptadecanoyllipoteichoic acid (n=24), linked, D-alanine substituted  (cytosol)
   Genes: 712938_._3_._peg_._767

276. anteisoheptadecanoyl-lipoteichoic acid synthesis (n=24), linked, N-acetylglucosamine substituted, EC 2.7.8.-
   24 UDP-N-acetylglucosamine + Anteisoheptadecanoyllipoteichoic acid (n=24), linked, unsubstituted → 24 UDP + Anteisoheptadecanoyllipoteichoic acid (n=24), linked, N-acetyl-D-glucosamine  (cytosol)

277. L-Serine hydro-lyase (adding homocysteine), EC 4.2.1.22
   L-Serine + Homocysteine ⇌ H2O + Cystathionine  (cytosol)
   Genes: 712938_._3_._peg_._1170 or 712938_._3_._peg_._1170

278. Cystathionine L-homocysteine-lyase (deaminating), EC 4.4.1.8
   H2O + Cystathionine → NH3 + Pyruvate + Homocysteine  (cytosol)
   Genes: 712938_._3_._peg_._950 or 712938_._3_._peg_._951

279. biotin-carboxyl-carrier-protein:carbon-dioxide ligase (ADP-forming), EC 6.3.4.14
   ATP + H2CO3 + Holo-[carboxylase] ⇌ ADP + Phosphate + H+ + Carboxybiotin-carboxyl-carrier protein  (cytosol)
   Genes: (712938_._3_._peg_._2016 or 712938_._3_._peg_._279) and (712938_._3_._peg_._2017 or 712938_._3_._peg_._2018 or 712938_._3_._peg_._282 or 712938_._3_._peg_._283) and 712938_._3_._peg_._287

280. Acetyl-CoA:carbon-dioxide ligase (ADP-forming), EC 6.4.1.2
   Acetyl-CoA + Carboxybiotin-carboxyl-carrier protein → Malonyl-CoA + Holo-[carboxylase]  (cytosol)
   Genes: 712938_._3_._peg_._284

281. S-Adenosyl-L-methionine:unsaturated-phospholipid methyltransferase (methenylating), EC 2.1.1.16
   S-Adenosyl-L-methionine + Phospholipid olefinic fatty acid ⇌ S-Adenosyl-homocysteine + H+ + Phospholipid methylene fatty acid  (cytosol)
   Genes: 712938_._3_._peg_._1309

282. S-adenosylmethione:2-demthylmenaquinone methyltransferase (menaquinone 7)
   S-Adenosyl-homocysteine + H+ + Menaquinone 7 → S-Adenosyl-L-methionine + 2dmmq7  (cytosol)

283. 1,4-dihydroxy-2-naphthoate octaprenyltransferase
   NADH + CO2 + PPi + H+ + 2dmmq7 → NAD + 1-4-Dihydroxy-2-naphthoate + all-trans-Heptaprenyl diphosphate  (cytosol)